AGORA2 Escherichia coli KTE28: Taurine and hypotaurine metabolism
Organism: Escherichia coli KTE28
3 reactions and 7 genes.

1. 3-Sulfoalanine Carboxy-Lyase, EC 4.1.1.15, 4.1.1.29
   L-cysteate(1-) + H+ -> CO2 + Taurine  (cytosol)
   Genes: WP_001295380.1 or WP_000978629.1

2. L-arginine:taurine amidinotransferase
   L-arginine + Taurine <-> Ornithine + Taurocyamine  (cytosol)
   Genes: WEO_RS19180 or WEO_RS09890 or WEO_RS22925 or WEO_RS02440

3. Hypotaurine:NAD+ Oxidoreductase
   H2O + Hypotaurine + NAD+ <-> H+ + NADH + Taurine  (cytosol)
   Genes: WP_000160795.1

Genes: WP_001295380.1, WP_000978629.1, WEO_RS19180, WEO_RS09890, WEO_RS22925, WEO_RS02440, WP_000160795.1